One subsystem of Canto-Encalada2022-FBA of simultaneous degradation of ammonia and pollutants (sys-bio/antimony), a genome-scale metabolic model of Nitrosomonas europaea: 4 reactions and 5 genes.
The model file names no subsystems; reactions are grouped by the subsystem or pathway that their identifiers have in BiGG, VMH, KEGG or MetaCyc, so a group may be only a fragment of its pathway.

1. Inorganic diphosphatase, EC 3.6.1.1
   H2O + Diphosphate => H+ + 2 Phosphate  (cytosol)
   Genes: ALW85_RS10070

2. Malic enzyme (NAD), EC 1.1.1.38, 1.1.1.39
   L-Malate + NAD+ => CO2 + NADH + Pyruvate  (cytosol)
   Genes: ALW85_RS02315

3. Inorganic triphosphatase, EC 3.6.1.25
   H2O + Inorganic triphosphate => H+ + Phosphate + Diphosphate  (cytosol)
   Genes: ALW85_RS09080 or ALW85_RS04970

4. Phosphoenolpyruvate carboxylase, EC 4.1.1.31
   CO2 + H2O + Phosphoenolpyruvate => H+ + Oxaloacetate + Phosphate  (cytosol)
   Genes: ALW85_RS03100

Genes: ALW85_RS10070, ALW85_RS02315, ALW85_RS09080, ALW85_RS04970, ALW85_RS03100

Subsystem: Anaplerotic Reactions